Propanoate metabolism in Streptococcus agalactiae MRI Z1 216
Subsystem of AGORA2 Streptococcus agalactiae MRI Z1 216, a genome-scale metabolic model of Streptococcus agalactiae MRI Z1 216, version 2.01. It holds 9 reactions and 17 genes.

reaction | equation | compartment | EC | gene rule | PMID
2HBO: 2-Hydroxybutyrate:NAD+ Oxidoreductase | 2-Hydroxybutyrate + NAD+ ⇌ 2-Oxobutanoate + H+ + NADH | cytosol | 1.1.1.27 | SAG0164_RS24740 or QOR44_RS04470 [WP_000127487.1] or WP_000197060.1 or SAG0164_RS17120 | -
OBTFL: 2-Oxobutanoate formate lyase | 2-Oxobutanoate + CoA → Formate + Propanoyl-CoA | cytosol | 2.3.1.54 | SAG0164_RS13205 or SAG0164_RS22435 | -
PTA2: Phosphate acetyltransferase | phosphate + Propanoyl-CoA → CoA + Propanoyl phosphate | cytosol | 2.3.1.8 | SAG0164_RS16160 or WP_032456148.1 | -
PPAKr: Propionate kinase | ADP + Propanoyl phosphate ⇌ ATP + Propionate | cytosol | 2.7.2.1 | SAG0164_RS14465 or WP_000047534.1 | -
PYRCT: S 2 Methyl 3 oxopropanoyl CoA pyruvate carboxyltransferase | (S)-methylmalonyl-CoA(5-) + Pyruvate ⇌ Oxaloacetate + Propanoyl-CoA | cytosol | - | WP_001016473.1 or SAG0164_RS18095 | -
MALCOAPYRCT: Malonyl CoA pyruvate carboxytransferase | Malonyl-CoA + Pyruvate ⇌ Acetyl-CoA + Oxaloacetate | cytosol | - | WP_001016473.1 or SAG0164_RS18095 | -
AACOAT: Acetoacetyl Coenzyme A:Acetate Coa-Transferase | Acetoacetate + ATP + CoA → Acetoacetyl-CoA + AMP + Diphosphate | cytosol | 6.2.1.16 | (WP_000894043.1 or SAG0164_RS24495) and unknown gene | -
BFAPT: ATP:branched-chain-fatty-acid 1-phosphotransferase | ATP + H+ + Isobutyrate, 2-Methylpropanoate ⇌ 2-Methylpropanoyl phosphate + ADP | cytosol | - | WP_000869692.1 | -
MMSAD5: 3-Oxopropanoate:NADP+ oxidoreductase (decarboxylating, CoA-acetylating) | CoA + 3-oxopropanoate + NADP+ ⇌ H+ + Malonyl-CoA + NADPH | cytosol | - | SAG0164_RS18130 or WP_000542446.1 | -

Genes: SAG0164_RS24740, QOR44_RS04470, WP_000197060.1, SAG0164_RS17120, WP_000894043.1, SAG0164_RS24495, WP_000869692.1, WP_001016473.1, SAG0164_RS18095, SAG0164_RS18130, WP_000542446.1, SAG0164_RS13205, SAG0164_RS22435, SAG0164_RS14465, WP_000047534.1, SAG0164_RS16160, WP_032456148.1